A KEGG organism pathway
Organism: Nicotiana attenuata (coyote tobacco) (Eukaryotes > Plants > Eudicots > Nightshade family) (part 11 of 14)
Genes are placed on KEGG's reference pathway by orthology. The organism may not use every step.

Further reactions
- Sucrose <=> D-Glucose + D-Fructose. Sucrose + H2O <=> D-Fructose + D-Glucose (R00801, EC 3.2.1.20, 3.2.1.26). Catalysed by alpha-glucosidase: 109219817; beta-fructofuranosidase: 109206699, 109212739, 109212885, 109213795, 109220828, 109223740, 109233244, 109236544, 109237747, 109239083, 109241117.
- alpha,alpha-Trehalose <=> D-Glucose. alpha,alpha-Trehalose + H2O <=> 2 D-Glucose (R00010, EC 3.2.1.28). Catalysed by alpha,alpha-trehalase: 109231133, 109231828.
- UDP-glucose <=> Sucrose. UDP-glucose + D-Fructose <=> UDP + Sucrose (R00806, EC 2.4.1.13). Catalysed by sucrose synthase: 109206481, 109208908, 109214879, 109226534, 109228646, 109242798.
- UDP-glucose <=> alpha,alpha'-Trehalose 6-phosphate. UDP-glucose + alpha-D-Glucose 6-phosphate <=> UDP + alpha,alpha'-Trehalose 6-phosphate (R02737, EC 2.4.1.15). Catalysed by trehalose 6-phosphate synthase/phosphatase: 109215018, 109215504, 109217832, 109227075, 109232264, 109234563, 109235464, 109236849, 109238972, 109239237, 109242959.
- alpha,alpha'-Trehalose 6-phosphate <=> alpha,alpha-Trehalose. alpha,alpha'-Trehalose 6-phosphate + H2O <=> alpha,alpha-Trehalose + Orthophosphate (R02778, EC 3.1.3.12). Catalysed by trehalose 6-phosphate phosphatase: 109212886, 109217927, 109225895, 109227176, 109231209, 109235438, 109237101; trehalose 6-phosphate synthase/phosphatase: 109215018, 109215504, 109217832, 109227075, 109232264, 109234563, 109235464, 109236849, 109238972, 109239237, 109242959.
- Cellobiose <=> D-Glucose. Cellobiose + H2O <=> 2 D-Glucose (R00306, EC 3.2.1.21). Catalysed by beta-glucosidase: 109216074, 109228888, 109232441, 109238864, 109239403; beta-glucosidase: 109205647, 109211436, 109213055, 109231723, 109234023, 109235471, 109236201, 109239553, 109240178, 109240179; beta-glucosidase: 109205466, 109206440, 109206510, 109209672, 109212347, 109216742, 109216743, 109218525, 109219513, 109222485, 109225359, 109239927.
- Cellulose <=> Cellodextrin. Cellulose + H2O <=> Cellulose + Cellodextrin (R11307, EC 3.2.1.4). Catalysed by endoglucanase: 109207977, 109209982, 109211117, 109216167, 109216504, 109219497, 109224164, 109225193, 109226979, 109228245, 109228965, 109237619, 109237758, 109238155, 109238319, 109239391, 109243753.
- Cellodextrin <=> Cellobiose. Cellodextrin + (n-2) H2O <=> (n-2) D-Glucose + Cellobiose (R02887, EC 3.2.1.21). Catalysed by beta-glucosidase: 109216074, 109228888, 109232441, 109238864, 109239403; beta-glucosidase: 109205647, 109211436, 109213055, 109231723, 109234023, 109235471, 109236201, 109239553, 109240178, 109240179; beta-glucosidase: 109205466, 109206440, 109206510, 109209672, 109212347, 109216742, 109216743, 109218525, 109219513, 109222485, 109225359, 109239927.
- Cellodextrin <=> Cellobiose (R11308, EC 3.2.1.4). Catalysed by endoglucanase: 109207977, 109209982, 109211117, 109216167, 109216504, 109219497, 109224164, 109225193, 109226979, 109228245, 109228965, 109237619, 109237758, 109238155, 109238319, 109239391, 109243753.
- 1,3-beta-D-Glucan <=> D-Glucose. 1,3-beta-D-Glucan + H2O <=> D-Glucose + 1,3-beta-D-Glucan (R00308, EC 3.2.1.39). Catalysed by glucan endo-1,3-beta-glucosidase 1/2/3: 109217392, 109217576, 109236649; glucan endo-1,3-beta-glucosidase 4: 109238629; glucan endo-1,3-beta-glucosidase 5/6: 109209774, 109228549, 109240328.
- beta-D-Glucoside <=> D-Glucose. beta-D-Glucoside + H2O <=> D-Glucose + ROH (R03527, EC 3.2.1.21). Catalysed by beta-glucosidase: 109216074, 109228888, 109232441, 109238864, 109239403; beta-glucosidase: 109205647, 109211436, 109213055, 109231723, 109234023, 109235471, 109236201, 109239553, 109240178, 109240179; beta-glucosidase: 109205466, 109206440, 109206510, 109209672, 109212347, 109216742, 109216743, 109218525, 109219513, 109222485, 109225359, 109239927.
- UDP-glucuronate <=> UDP-apiose. UDP-glucuronate <=> UDP-apiose + CO2 (R01386). Catalysed by UDP-apiose/xylose synthase: 109226867, 109242617, 109244427.
- D-Glucuronolactone <=> D-Glucarate. D-Glucuronolactone + NAD+ + 2 H2O <=> D-Glucarate + NADH + H+ (R02957, EC 1.2.1.3). Catalysed by aldehyde dehydrogenase (NAD+): 109226769, 109227124, 109235412, 109240285, 109242120; aldehyde dehydrogenase family 7 member A1: 109212832.
- O-Succinyl-L-homoserine <=> 2-Oxobutanoate. O-Succinyl-L-homoserine + H2O <=> 2-Oxobutanoate + Succinate + Ammonia (R00999, EC 2.5.1.48). Catalysed by cystathionine gamma-synthase: 109211558, 109213315, 109230850.
- O-Succinyl-L-homoserine <=> L-Homocysteine. O-Succinyl-L-homoserine + Hydrogen sulfide <=> L-Homocysteine + Succinate (R01288, EC 2.5.1.48). Catalysed by cystathionine gamma-synthase: 109211558, 109213315, 109230850.
- (GlcNAc)3 (LFuc)1 (Man)3 (Asn)1 <=> (GlcNAc)3 (LFuc)2 (Man)3. GDP-L-fucose + G10770 <=> GDP + G05477 (R11318, EC 2.4.1.214). Catalysed by glycoprotein 3-alpha-L-fucosyltransferase: 109233483, 109235654.
- (GlcNAc)4 (Man)3 (Asn)1 <=> (GlcNAc)4 (Man)3 (Xyl)1 (Asn)1. UDP-D-xylose + G00015 <=> UDP + G00179 (R06016, EC 2.4.2.38). Catalysed by glycoprotein 2-beta-D-xylosyltransferase: 109241583.
- (GlcNAc)4 (Man)3 (Xyl)1 (Asn)1 <=> (GlcNAc)4 (LFuc)1 (Man)3 (Xyl)1 (Asn)1. GDP-L-fucose + G00179 <=> GDP + G13056 (R09318, EC 2.4.1.214). Catalysed by glycoprotein 3-alpha-L-fucosyltransferase: 109233483, 109235654.
- Indole-3-acetaldehyde <=> Indole-3-acetate. Indole-3-acetaldehyde + NAD+ + H2O <=> Indole-3-acetate + NADH + H+ (R02678, EC 1.2.1.3). Catalysed by aldehyde dehydrogenase (NAD+): 109226769, 109227124, 109235412, 109240285, 109242120; aldehyde dehydrogenase family 7 member A1: 109212832.
- Indolepyruvate <=> Indole-3-acetate. Indolepyruvate + NADPH + H+ + Oxygen <=> Indole-3-acetate + NADP+ + H2O + CO2 (R10181, EC 1.14.13.168). Catalysed by indole-3-pyruvate monooxygenase: 109207793, 109208690, 109210449, 109213644, 109217739, 109230612, 109232424, 109232529, 109240848, 109243079.
- (Indol-3-yl)acetamide <=> Indole-3-acetate. (Indol-3-yl)acetamide + H2O <=> Indole-3-acetate + Ammonia (R03096, EC 3.5.1.4). Catalysed by amidase: 109212894, 109213168, 109216016, 109223447, 109239193.
- Indolylmethylthiohydroximate <=> Indolylmethyl-desulfoglucosinolate. Indolylmethylthiohydroximate + UDP-glucose <=> Indolylmethyl-desulfoglucosinolate + UDP (R08164, EC 2.4.1.195). Catalysed by N-hydroxythioamide S-beta-glucosyltransferase: 109209750.
- L-Tryptophan <=> Indolepyruvate. L-Tryptophan + Pyruvate <=> Indolepyruvate + L-Alanine (R10180, EC 2.6.1.99). Catalysed by L-tryptophan---pyruvate aminotransferase: 109211005, 109223662.
- 3,4-Dihydroxy-L-phenylalanine <=> L-Tyrosine. Oxygen + 2 L-Tyrosine <=> 2 3,4-Dihydroxy-L-phenylalanine (R00031, EC 1.10.3.1). Catalysed by polyphenol oxidase: 109207271, 109207272, 109207988, 109213160, 109222437, 109231018.
- 3,4-Dihydroxy-L-phenylalanine <=> Dopaquinone. Oxygen + 2 3,4-Dihydroxy-L-phenylalanine <=> 2 Dopaquinone + 2 H2O (R00045, EC 1.10.3.1). Catalysed by polyphenol oxidase: 109207271, 109207272, 109207988, 109213160, 109222437, 109231018.
- 3-Hydroxyanthranilate <=> Cinnavalininate. 2 3-Hydroxyanthranilate + 4 Oxygen <=> Cinnavalininate + 2 Superoxide + 2 Hydrogen peroxide + 2 H+ (R02670, EC 1.11.1.6). Catalysed by catalase: 109207119, 109212869, 109224807, 109232204.
- Nicotinate D-ribonucleotide <=> Nicotinate. Nicotinate D-ribonucleotide + Diphosphate + ADP + Orthophosphate <=> Nicotinate + 5-Phospho-alpha-D-ribose 1-diphosphate + ATP + H2O + H+ (R01724, EC 6.3.4.21). Catalysed by nicotinate phosphoribosyltransferase: 109223842, 109244377.
- Nicotinate D-ribonucleotide <=> Deamino-NAD+. Deamino-NAD+ + H2O <=> AMP + Nicotinate D-ribonucleotide (R03004, EC 3.6.1.22, 3.6.1.9). Catalysed by ectonucleotide pyrophosphatase/phosphodiesterase family member 1/3: 109228496, 109228497; NAD+ diphosphatase: 109205930.
- Nicotinate D-ribonucleotide <=> Nicotinate D-ribonucleoside. Nicotinate D-ribonucleotide + H2O <=> Nicotinate D-ribonucleoside + Orthophosphate (R03346, EC 3.1.3.5, 3.1.3.-). Catalysed by 5'/3'-nucleotidase: 109207220, 109211432, 109212736, 109225645; pyrimidine and pyridine-specific 5'-nucleotidase: 109212793.
- Nicotinate D-ribonucleoside <=> Nicotinate. Nicotinate D-ribonucleoside + H2O <=> Nicotinate + D-Ribose (R10046, EC 3.2.2.3). Catalysed by uridine nucleosidase: 109218316, 109227298.
- NAD+ <=> NADP+. ATP + NAD+ <=> ADP + NADP+ (R00104, EC 2.7.1.23). Catalysed by NAD+ kinase: 109205677, 109217835, 109218049, 109240561.
- NAD+ <=> Nicotinamide. NAD+ + Histone N6-acetyl-L-lysine + H2O <=> Nicotinamide + Histone-L-lysine + O-Acetyl-ADP-ribose + H+ (R10633, EC 2.3.1.286). Catalysed by NAD-dependent protein deacetylase/lipoamidase sirtuin 4: 109243106; NAD-dependent protein deacetylase sirtuin 6: 109229026.
- NAD+ <=> Nicotinamide. NAD+ + Protein N6-acetyl-L-lysine + H2O <=> Nicotinamide + Protein lysine + O-Acetyl-ADP-ribose + H+ (R10634, EC 2.3.1.286). Catalysed by NAD-dependent protein deacetylase/lipoamidase sirtuin 4: 109243106; NAD-dependent protein deacetylase sirtuin 6: 109229026.
- dGDP <=> dGTP. dGTP + Pyruvate <=> dGDP + Phosphoenolpyruvate (R01858, EC 2.7.1.40). Catalysed by pyruvate kinase: 109207982, 109208100, 109216013, 109219113, 109229418, 109229529, 109229714, 109237151, 109239795, 109242490, 109243545, 109244436.
- dGDP <=> dGMP. ATP + dGMP <=> ADP + dGDP (R02090, EC 2.7.4.8). Catalysed by guanylate kinase: 109208827, 109217036.
- dCDP <=> dCMP. ATP + dCMP <=> ADP + dCDP (R01665, EC 2.7.4.14). Catalysed by UMP-CMP kinase: 109212548, 109215550, 109240611.
- dCDP <=> dCMP. dCDP + H2O <=> dCMP + Orthophosphate (R01667, EC 3.6.1.12). Catalysed by dCTP diphosphatase: 109205877, 109210852, 109221228, 109221271.
- Links Enzyme N6-(lipoyl)lysine + 4-Methyl-2-oxopentanoate and [Dihydrolipoyllysine-residue (2-methylpropanoyl)transferase] S-(3-methylbutanoyl)dihydrolipoyllysine. 4-Methyl-2-oxopentanoate + Enzyme N6-(lipoyl)lysine <=> [Dihydrolipoyllysine-residue (2-methylpropanoyl)transferase] S-(3-methylbutanoyl)dihydrolipoyllysine + CO2 (R01702, EC 1.2.4.4). Catalysed by 2-oxoisovalerate dehydrogenase E1 component subunit alpha: 109207571, 109220483, 109223311, 109225449; 2-oxoisovalerate dehydrogenase E1 component subunit beta: 109215342.
- (22S)-22-Hydroxycampest-4-en-3-one <=> Campest-4-en-3-one. Campest-4-en-3-one + Oxygen + [Reduced NADPH---hemoprotein reductase] <=> (22S)-22-Hydroxycampest-4-en-3-one + [Oxidized NADPH---hemoprotein reductase] + H2O (R07452, EC 1.14.14.178). Catalysed by steroid 22S-hydroxylase: 109210801; steroid 22S-hydroxylase: 109207893, 109217467, 109221822.
- 22alpha-Hydroxy-5alpha-campestan-3-one <=> 5alpha-Campestan-3-one. 5alpha-Campestan-3-one + Oxygen + [Reduced NADPH---hemoprotein reductase] <=> 22alpha-Hydroxy-5alpha-campestan-3-one + [Oxidized NADPH---hemoprotein reductase] + H2O (R07453, EC 1.14.14.178). Catalysed by steroid 22S-hydroxylase: 109210801; steroid 22S-hydroxylase: 109207893, 109217467, 109221822.
- 5alpha-Campestan-3-one <=> Campest-4-en-3-one. Campest-4-en-3-one + NADPH + H+ <=> 5alpha-Campestan-3-one + NADP+ (R07429, EC 1.3.1.22). Catalysed by steroid 5-alpha-reductase: 109210401, 109220145.
- 6-Deoxoteasterone <=> 6-Deoxocathasterone. 6-Deoxocathasterone + Oxygen <=> 6-Deoxoteasterone + H2O (R07448, EC 1.14.-.-). Catalysed by 3-epi-6-deoxocathasterone 23-monooxygenase: 109210485; 3-epi-6-deoxocathasterone 23-monooxygenase: 109231818.
- 3-Dehydro-6-deoxoteasterone <=> 6-Deoxoteasterone. 6-Deoxoteasterone + [Reduced NADPH---hemoprotein reductase] + Oxygen <=> 3-Dehydro-6-deoxoteasterone + [Oxidized NADPH---hemoprotein reductase] + 2 H2O (R12965, EC 1.14.19.79). Catalysed by 3beta,22alpha-dihydroxysteroid 3-dehydrogenase: 109234452.
- 1,4-beta-D-Mannan <=> D-Mannose. 1,4-beta-D-Mannan + (n-1) H2O <=> n D-Mannose (R01332, EC 3.2.1.78). Catalysed by mannan endo-1,4-beta-mannosidase: 109205695, 109205696, 109217513, 109218272, 109219787, 109222173, 109222545, 109222767, 109227580, 109228042, 109228347, 109230879, 109233426, 109237015, 109238054, 109239134.
- GDP-mannose <=> GDP-L-gulose (R07672, EC 5.1.3.18). Catalysed by GDP-D-mannose 3', 5'-epimerase: 109210224, 109220842.
- GDP-L-gulose <=> GDP-L-galactose (R07673, EC 5.1.3.-). Catalysed by GDP-D-mannose 3', 5'-epimerase: 109210224, 109220842.
- Ascorbate <=> Dehydroascorbate. Oxygen + 2 Ascorbate <=> 2 Dehydroascorbate + 2 H2O (R00068, EC 1.10.3.3). Catalysed by L-ascorbate oxidase: 109210903, 109211953, 109215608, 109218954, 109218986, 109225318, 109237512, 109241711.
- Ascorbate <=> Monodehydroascorbate. NAD+ + 2 Ascorbate <=> NADH + 2 Monodehydroascorbate + H+ (R00095, EC 1.6.5.4). Catalysed by monodehydroascorbate reductase (NADH): 109216755, 109229738, 109232426.
- Ascorbate <=> Dehydroascorbate. Ascorbate + Hydrogen peroxide <=> Dehydroascorbate + 2 H2O (R00644, EC 1.11.1.11). Catalysed by L-ascorbate peroxidase: 109208242, 109208522, 109208525, 109208571, 109209066, 109215800, 109229383, 109238727.
- Ascorbate <=> Dehydroascorbate. Dehydroascorbate + 2 Glutathione <=> Glutathione disulfide + Ascorbate (R01108, EC 1.8.5.1). Catalysed by glutathione dehydrogenase/transferase: 109213372, 109218056.
- Ascorbate <=> Monodehydroascorbate. 2 Ascorbate + Hydrogen peroxide <=> 2 Monodehydroascorbate + 2 H2O (R09540, EC 1.11.1.11). Catalysed by L-ascorbate peroxidase: 109208242, 109208522, 109208525, 109208571, 109209066, 109215800, 109229383, 109238727.
- Formate <=> CO2. Formate + NAD+ <=> H+ + CO2 + NADH (R00519, EC 1.17.1.9). Catalysed by formate dehydrogenase: 109206919.
- Oxalate <=> Oxalyl-CoA. ATP + Oxalate + CoA <=> AMP + Diphosphate + Oxalyl-CoA (R01558, EC 6.2.1.8). Catalysed by oxalate---CoA ligase: 109214614, 109225826.
- 4-Guanidinobutanamide <=> 4-Guanidinobutanoate. 4-Guanidinobutanamide + H2O <=> 4-Guanidinobutanoate + Ammonia (R03180, EC 3.5.1.4). Catalysed by amidase: 109212894, 109213168, 109216016, 109223447, 109239193.
- Indole <=> L-Tryptophan. L-Serine + Indole <=> L-Tryptophan + H2O (R00674, EC 4.2.1.20). Catalysed by tryptophan synthase alpha chain: 109236920, 109237737; tryptophan synthase beta chain: 109231802, 109237185; tryptophan synthase beta chain: 109211389.
- Pyridoxal phosphate <=> Pyridoxamine phosphate. Pyridoxamine phosphate + H2O + Oxygen <=> Pyridoxal phosphate + Ammonia + Hydrogen peroxide (R00277, EC 1.4.3.5). Catalysed by pyridoxamine 5'-phosphate oxidase: 109209270.
- Pyridoxamine phosphate <=> Pyridoxamine. ATP + Pyridoxamine <=> ADP + Pyridoxamine phosphate (R02493, EC 2.7.1.35). Catalysed by pyridoxine kinase: 109242186.
- Pyridoxamine phosphate <=> Pyridoxamine. Pyridoxamine + Orthophosphate <=> Pyridoxamine phosphate + H2O (R02494, EC 3.1.3.74). Catalysed by pyridoxal phosphate phosphatase PHOSPHO2: 109205335, 109215854, 109227536.
- D-Gluconic acid <=> 6-Phospho-D-gluconate. ATP + D-Gluconic acid <=> ADP + 6-Phospho-D-gluconate (R01737, EC 2.7.1.12). Catalysed by gluconokinase: 109219595.
- O-Phospho-L-serine <=> L-Cysteine. O-Phospho-L-serine + Hydrogen sulfide <=> L-Cysteine + Orthophosphate (R07274, EC 2.5.1.47). Catalysed by cysteine synthase: 109229022, 109236512, 109237848, 109244706.
- N-Formyl-4-amino-5-aminomethyl-2-methylpyrimidine <=> 4-Amino-5-aminomethyl-2-methylpyrimidine. N-Formyl-4-amino-5-aminomethyl-2-methylpyrimidine + H2O <=> 4-Amino-5-aminomethyl-2-methylpyrimidine + Formate (R11313, EC 3.5.1.-). Catalysed by formylaminopyrimidine deformylase / aminopyrimidine aminohydrolase: 109239986, 109239992.
- 4-Amino-5-aminomethyl-2-methylpyrimidine <=> 4-Amino-5-hydroxymethyl-2-methylpyrimidine. 4-Amino-5-aminomethyl-2-methylpyrimidine + H2O <=> 4-Amino-5-hydroxymethyl-2-methylpyrimidine + Ammonia (R09993, EC 3.5.99.-). Catalysed by formylaminopyrimidine deformylase / aminopyrimidine aminohydrolase: 109239986, 109239992; thiamine phosphate phosphatase / amino-HMP aminohydrolase: 109208000, 109210363, 109227466.
- Androstenedione <=> 5alpha-Androstane-3,17-dione. 5alpha-Androstane-3,17-dione + NADP+ <=> Androstenedione + NADPH + H+ (R10242, EC 1.3.1.22). Catalysed by 3-oxo-5-alpha-steroid 4-dehydrogenase 3 / polyprenol reductase: 109210501.
- Estrone <=> Estradiol-17beta. Estradiol-17beta + NAD+ <=> Estrone + NADH + H+ (R02352, EC 1.1.1.62). Catalysed by 17beta-estradiol 17-dehydrogenase / very-long-chain 3-oxoacyl-CoA reductase: 109207128, 109233218, 109238276.
- Estriol <=> 16alpha-Hydroxyestrone. Estriol + NAD+ <=> 16alpha-Hydroxyestrone + NADH + H+ (R04681, EC 1.1.1.62). Catalysed by 17beta-estradiol 17-dehydrogenase / very-long-chain 3-oxoacyl-CoA reductase: 109207128, 109233218, 109238276.
- Estriol <=> 16alpha-Hydroxyestrone. Estriol + NADP+ <=> 16alpha-Hydroxyestrone + NADPH + H+ (R04682, EC 1.1.1.62). Catalysed by 17beta-estradiol 17-dehydrogenase / very-long-chain 3-oxoacyl-CoA reductase: 109207128, 109233218, 109238276.
- Estrone <=> Estradiol-17beta. Estradiol-17beta + NADP+ <=> Estrone + NADPH + H+ (R02353, EC 1.1.1.62). Catalysed by 17beta-estradiol 17-dehydrogenase / very-long-chain 3-oxoacyl-CoA reductase: 109207128, 109233218, 109238276.
- Thymidine <=> dTMP. ATP + Thymidine <=> ADP + dTMP (R01567, EC 2.7.1.21). Catalysed by thymidine kinase: 109230772, 109235745.
- dTMP <=> dTDP. dTDP + H2O <=> dTMP + Orthophosphate (R02092, EC 3.6.1.5). Catalysed by apyrase: 109219199; apyrase: 109213050, 109219741, 109233140, 109239449.
- dTDP <=> dTTP. dTTP + H2O <=> dTDP + Orthophosphate (R02095, EC 3.6.1.5). Catalysed by apyrase: 109219199; apyrase: 109213050, 109219741, 109233140, 109239449.
- dTTP <=> dTMP. dTTP + H2O <=> dTMP + Diphosphate (R11323, EC 3.6.1.9). Catalysed by ectonucleotide pyrophosphatase/phosphodiesterase family member 1/3: 109228496, 109228497.
- Thymidine <=> dTMP. dTMP + H2O <=> Thymidine + Orthophosphate (R01569, EC 3.1.3.5, 3.1.3.89). Catalysed by 5'/3'-nucleotidase: 109207220, 109211432, 109212736, 109225645; 5'-deoxynucleotidase: 109220177, 109235284.
- 8-Amino-7-oxononanoate <=> 7,8-Diaminononanoate. Spermidine + 8-Amino-7-oxononanoate <=> N-(3-Aminopropyl)-4-aminobutanal + 7,8-Diaminononanoate (R13517, EC 2.6.1.127). Catalysed by bifunctional dethiobiotin synthetase / spermidine---8-amino-7-oxononanoate transaminase: 109234603.
- 7,8-Diaminononanoate <=> 8-Amino-7-(carboxyamino)nonanoate. 7,8-Diaminononanoate + CO2 <=> 8-Amino-7-(carboxyamino)nonanoate (R12933, EC 6.3.3.3). Catalysed by bifunctional dethiobiotin synthetase / spermidine---8-amino-7-oxononanoate transaminase: 109234603.
- Biotin <=> Biotinyl-5'-AMP. ATP + Biotin <=> Diphosphate + Biotinyl-5'-AMP (R01074, EC 6.3.4.10, 6.3.4.11, 6.3.4.15, 6.3.4.9). Catalysed by biotin---protein ligase: 109240668.
- Biotinyl-5'-AMP <=> Holo-[carboxylase]. Biotinyl-5'-AMP + Apo-[carboxylase] <=> AMP + Holo-[carboxylase] (R05145, EC 6.3.4.10, 6.3.4.11, 6.3.4.15, 6.3.4.9). Catalysed by biotin---protein ligase: 109240668.
- Allantoate <=> (S)-Ureidoglycine. Allantoate + H2O <=> (S)-Ureidoglycine + Ammonia + CO2 (R02423, EC 3.5.3.9). Catalysed by allantoate deiminase: 109209993.
- (S)-Ureidoglycine <=> (S)-Ureidoglycolate. (S)-Ureidoglycine + H2O <=> (S)-Ureidoglycolate + Ammonia (R05554, EC 3.5.3.26). Catalysed by (S)-ureidoglycine aminohydrolase: 109231303.
- (S)-Ureidoglycolate <=> Ammonia + Glyoxylate. (S)-Ureidoglycolate + H2O <=> Glyoxylate + 2 Ammonia + CO2 (R00469, EC 3.5.1.116). Catalysed by ureidoglycolate amidohydrolase: 109217611.
- Urea <=> HCO3-. Urea + 2 H2O <=> HCO3- + 2 Ammonia (R13420, EC 3.5.1.5). Catalysed by urease: 109208726.
- HCO3- <=> CO2. HCO3- + H+ <=> CO2 + H2O (R10092, EC 4.2.1.1). Catalysed by carbonic anhydrase: 109206337, 109214657, 109217674, 109220216, 109221793, 109222675, 109223351, 109235675, 109241464, 109244226; carbonic anhydrase: 109205928, 109205929, 109230618, 109230904, 109236872, 109243024, 109243762.
- ADP-glucose <=> D-Glucose 1-phosphate. ADP-glucose + H2O <=> AMP + D-Glucose 1-phosphate (R00951, EC 3.6.1.21). Catalysed by ADP-sugar diphosphatase: 109219938.
- Starch <=> Dextrin. Starch <=> Dextrin + Maltose (R02112, EC 3.2.1.1, 3.2.1.2). Catalysed by alpha-amylase: 109224428, 109224978, 109234373, 109235294; beta-amylase: 109219404, 109229184, 109229446, 109231173, 109231309, 109231310, 109231681, 109232419, 109238779, 109238877, 109239404, 109239489, 109239748, 109241792.
- Maltodextrin <=> Maltose. Maltodextrin + H2O <=> Maltose (R11262, EC 3.2.1.1, 3.2.1.2). Catalysed by alpha-amylase: 109224428, 109224978, 109234373, 109235294; beta-amylase: 109219404, 109229184, 109229446, 109231173, 109231309, 109231310, 109231681, 109232419, 109238779, 109238877, 109239404, 109239489, 109239748, 109241792.
- Maltose <=> D-Glucose. Maltose + H2O <=> 2 D-Glucose (R00028, EC 3.2.1.20). Catalysed by alpha-glucosidase: 109219817.
- Maltose <=> D-Glucose. Amylose + n D-Glucose <=> n Maltose (R05196, EC 2.4.1.25). Catalysed by 4-alpha-glucanotransferase: 109229620, 109243810.
- 6-Pyruvoyltetrahydropterin <=> 6-Lactoyl-5,6,7,8-tetrahydropterin. 6-Lactoyl-5,6,7,8-tetrahydropterin + NADP+ <=> 6-Pyruvoyltetrahydropterin + NADPH + H+ (R04285, EC 1.1.1.184). Catalysed by carbonyl reductase 1: 109210588, 109228161, 109239914, 109241815.
- 7,8-Dihydrobiopterin <=> Sepiapterin. 7,8-Dihydrobiopterin + NADP+ <=> Sepiapterin + NADPH + H+ (R02975, EC 1.1.1.184). Catalysed by carbonyl reductase 1: 109210588, 109228161, 109239914, 109241815.
- 4a-Hydroxytetrahydrobiopterin <=> Dihydrobiopterin. 4a-Hydroxytetrahydrobiopterin <=> Dihydrobiopterin + H2O (R04734, EC 4.2.1.96). Catalysed by 4a-hydroxytetrahydrobiopterin dehydratase: 109243586, 109244890.
- Naringenin <=> Naringenin 7-O-beta-D-glucoside. Naringenin 7-O-beta-D-glucoside + H2O <=> Naringenin + beta-D-Glucose (R13081, EC 3.2.1.21). Catalysed by beta-glucosidase: 109205647, 109211436, 109213055, 109231723, 109234023, 109235471, 109236201, 109239553, 109240178, 109240179; beta-glucosidase: 109205466, 109206440, 109206510, 109209672, 109212347, 109216742, 109216743, 109218525, 109219513, 109222485, 109225359, 109239927.
- Apigenin <=> Luteolin. Apigenin + [Reduced NADPH---hemoprotein reductase] + Oxygen <=> Luteolin + [Oxidized NADPH---hemoprotein reductase] + H2O (R06537, EC 1.14.14.82). Catalysed by flavonoid 3'-monooxygenase: 109223789.
- Tyramine <=> 4-Hydroxyphenylacetaldehyde. Tyramine + H2O + Oxygen <=> 4-Hydroxyphenylacetaldehyde + Ammonia + Hydrogen peroxide (R02382, EC 1.4.3.21). Catalysed by primary-amine oxidase: 109209051, 109215305, 109222198, 109234075, 109235307, 109235577, 109243253.
- Very-long-chain acyl-CoA <=> Very-long-chain trans-2,3-dehydroacyl-CoA. Very-long-chain acyl-CoA + NADP+ <=> Very-long-chain trans-2,3-dehydroacyl-CoA + NADPH + H+ (R10828, EC 1.3.1.93). Catalysed by very-long-chain enoyl-CoA reductase: 109240729.
- 1,3-Diaminopropane <=> 3-Aminopropanal. 1,3-Diaminopropane + Oxygen + H2O <=> 3-Aminopropanal + Ammonia + Hydrogen peroxide (R03139, EC 1.4.3.21). Catalysed by primary-amine oxidase: 109209051, 109215305, 109222198, 109234075, 109235307, 109235577, 109243253.
- (S)-4-Hydroxymandelonitrile <=> Dhurrin. Dhurrin + H2O <=> (S)-4-Hydroxymandelonitrile + beta-D-Glucose (R10035, EC 3.2.1.21). Catalysed by beta-glucosidase: 109216074, 109228888, 109232441, 109238864, 109239403; beta-glucosidase: 109205647, 109211436, 109213055, 109231723, 109234023, 109235471, 109236201, 109239553, 109240178, 109240179; beta-glucosidase: 109205466, 109206440, 109206510, 109209672, 109212347, 109216742, 109216743, 109218525, 109219513, 109222485, 109225359, 109239927.
- Sphinganine <=> Sphinganine 1-phosphate. ATP + Sphinganine <=> ADP + Sphinganine 1-phosphate (R02976, EC 2.7.1.91). Catalysed by sphingosine kinase: 109237073, 109244800.
- Sphinganine 1-phosphate <=> Ethanolamine phosphate. Sphinganine 1-phosphate <=> Ethanolamine phosphate + Hexadecanal (R02464, EC 4.1.2.27). Catalysed by sphinganine-1-phosphate aldolase: 109226537.
- Sphinganine <=> Dihydroceramide. Dihydroceramide + H2O <=> Fatty acid + Sphinganine (R06518, EC 3.5.1.23). Catalysed by dihydroceramidase: 109232901, 109241831; neutral ceramidase: 109208719, 109225528.
- Dihydroceramide <=> Phytoceramide. Dihydroceramide + 2 Ferrocytochrome b5 + Oxygen + 2 H+ <=> Phytoceramide + 2 Ferricytochrome b5 + H2O (R06526, EC 1.14.18.5). Catalysed by sphinganine C4-monooxygenase: 109215199, 109215481, 109215909.
- Sphinganine <=> Phytosphingosine. Sphinganine + 2 Ferrocytochrome b5 + Oxygen + 2 H+ <=> Phytosphingosine + 2 Ferricytochrome b5 + H2O (R06525, EC 1.14.18.5). Catalysed by sphinganine C4-monooxygenase: 109215199, 109215481, 109215909.
- Phytosphingosine <=> Phytoceramide. Phytoceramide + H2O <=> Fatty acid + Phytosphingosine (R06528, EC 3.5.1.23). Catalysed by neutral ceramidase: 109208719, 109225528.
- N-Acylsphingosine <=> Ceramide 1-phosphate. ATP + N-Acylsphingosine <=> ADP + Ceramide 1-phosphate (R01495, EC 2.7.1.138). Catalysed by ceramide kinase: 109221169.
- N-Acylsphingosine <=> Glucosylceramide. Glucosylceramide + H2O <=> D-Glucose + N-Acylsphingosine (R01498, EC 3.2.1.45). Catalysed by non-lysosomal glucosylceramidase: 109218534, 109223389, 109223442.
- S-(Hydroxymethyl)glutathione <=> S-Formylglutathione. S-(Hydroxymethyl)glutathione + NAD+ <=> S-Formylglutathione + NADH + H+ (R06983, EC 1.1.1.284). Catalysed by S-(hydroxymethyl)glutathione dehydrogenase / alcohol dehydrogenase: 109208045, 109208714, 109235455, 109244125.
- (GlcNAc)2 (Man)5 (Asn)1 <=> (GlcNAc)3 (Man)5 (Asn)1. UDP-N-acetyl-D-glucosamine + G00012 <=> UDP + G00013 (R05983, EC 2.4.1.101). Catalysed by alpha-1,3-mannosyl-glycoprotein beta-1,2-N-acetylglucosaminyltransferase: 109243852.
- D-Galacturonate <=> 1-Phospho-alpha-D-galacturonate. ATP + D-Galacturonate <=> ADP + 1-Phospho-alpha-D-galacturonate (R01980, EC 2.7.1.44). Catalysed by galacturonokinase: 109238090.
- Molybdoenzyme molybdenum cofactor <=> Thio-molybdenum cofactor. Molybdoenzyme molybdenum cofactor + L-Cysteine + Reduced acceptor + H+ <=> Thio-molybdenum cofactor + L-Alanine + H2O + Acceptor (R11583, EC 2.8.1.9). Catalysed by molybdenum cofactor sulfurtransferase: 109234201.
- Dopamine <=> 3,4-Dihydroxyphenylacetaldehyde. Dopamine + H2O + Oxygen <=> 3,4-Dihydroxyphenylacetaldehyde + Ammonia + Hydrogen peroxide (R04300, EC 1.4.3.21). Catalysed by primary-amine oxidase: 109209051, 109215305, 109222198, 109234075, 109235307, 109235577, 109243253.
- gamma-L-Glutamyl-L-cysteine <=> 5-Oxoproline + L-Cysteine (R02743, EC 4.3.2.9). Catalysed by gamma-glutamylcyclotransferase, plant: 109205458, 109213980, 109238253.
- 5-Oxoproline <=> L-Glutamate. ATP + 5-Oxoproline + 2 H2O <=> ADP + Orthophosphate + L-Glutamate (R00251, EC 3.5.2.9). Catalysed by 5-oxoprolinase (ATP-hydrolysing): 109229516.
- Propanoate <=> Propanoyl-CoA. ATP + Propanoate + CoA <=> AMP + Diphosphate + Propanoyl-CoA (R00925, EC 6.2.1.1). Catalysed by acetyl-CoA synthetase: 109228460, 109242942.
- D-Tagatose 6-phosphate <=> D-Tagatose 1,6-bisphosphate. D-Tagatose 6-phosphate + ATP <=> D-Tagatose 1,6-bisphosphate + ADP (R03236, EC 2.7.1.11). Catalysed by 6-phosphofructokinase 1: 109205342, 109206617, 109220536, 109230946, 109231367, 109240776.
- D-Tagatose 6-phosphate <=> D-Tagatose 1,6-bisphosphate. CTP + D-Tagatose 6-phosphate <=> CDP + D-Tagatose 1,6-bisphosphate (R03237, EC 2.7.1.11). Catalysed by 6-phosphofructokinase 1: 109205342, 109206617, 109220536, 109230946, 109231367, 109240776.
- D-Tagatose 6-phosphate <=> D-Tagatose 1,6-bisphosphate. UTP + D-Tagatose 6-phosphate <=> UDP + D-Tagatose 1,6-bisphosphate (R03238, EC 2.7.1.11). Catalysed by 6-phosphofructokinase 1: 109205342, 109206617, 109220536, 109230946, 109231367, 109240776.
- D-Tagatose 6-phosphate <=> D-Tagatose 1,6-bisphosphate. ITP + D-Tagatose 6-phosphate <=> IDP + D-Tagatose 1,6-bisphosphate (R03239, EC 2.7.1.11). Catalysed by 6-phosphofructokinase 1: 109205342, 109206617, 109220536, 109230946, 109231367, 109240776.
- D-myo-Inositol 1,4,5-trisphosphate <=> 1D-myo-Inositol 1,4-bisphosphate. D-myo-Inositol 1,4,5-trisphosphate + H2O <=> 1D-myo-Inositol 1,4-bisphosphate + Orthophosphate (R03394, EC 3.1.3.56). Catalysed by type I inositol polyphosphate 5-phosphatase IP5P1/2: 109221557.

Name of this pathway: Metabolic pathways - Nicotiana attenuata (coyote tobacco)
KEGG pathway nau01100
